One subsystem of 1262741.0 (lanl/friendlyNets), a genome-scale metabolic model of Bacteroides sp. CAG:530: 12 reactions and 7 genes.
The model file names no subsystems; reactions are grouped by the subsystem or pathway that their identifiers have in BiGG, VMH, KEGG or MetaCyc, so a group may be only a fragment of its pathway.

- PAN + ATP → ADP + H+ + 4-phosphopantothenate in the cytosol. ATP:pantothenate 4'-phosphotransferase (EC 2.7.1.33), encoded by CDA74761.1.
- CTP + L-Cysteine + 4-phosphopantothenate → (R)-4'-Phosphopantothenoyl-L-cysteine + PPi + CMP + 2 H+ in the cytosol. (R)-4'-Phosphopantothenate:L-cysteine ligase (EC 6.3.2.5), encoded by CDA75275.1.
- H+ + (R)-4'-Phosphopantothenoyl-L-cysteine → CO2 + Phosphopantetheine in the cytosol. N-[(R)-4'-Phosphopantothenoyl]-L-cysteine carboxy-lyase (EC 4.1.1.36), encoded by CDA75275.1.
- Phosphopantetheine + ATP → PPi + Dephospho-CoA in the cytosol. ATP:pantetheine-4'-phosphate adenylyltransferase (EC 2.7.7.3), encoded by CDA77436.1.
- Dephospho-CoA + ATP → ADP + CoA + H+ in the cytosol. ATP:dephospho-CoA 3'-phosphotransferase (EC 2.7.1.24), encoded by CDA75849.1.
- ATP + L-Cysteine + 4-phosphopantothenate → PPi + AMP + 2 H+ + (R)-4'-Phosphopantothenoyl-L-cysteine in the cytosol. (R)-4'-Phosphopantothenate:L-cysteine ligase (EC 6.3.2.5, 6.3.2.51), encoded by CDA75275.1.
- N-Pantothenoylcysteine + ATP → ADP + H+ + (R)-4'-Phosphopantothenoyl-L-cysteine in the cytosol. ATP:pantothenate 4'-phosphotransferase (EC 2.7.1.33), encoded by CDA74761.1.
- Pantetheine + ATP → ADP + H+ + Phosphopantetheine in the cytosol. ATP:pantothenate 4'-phosphotransferase (EC 2.7.1.33, 2.7.1.34), encoded by CDA74761.1.
- ALCTT + NADPH + H+ ⇌ NADP + 2,3-Dihydroxy-isovalerate in the cytosol. 2,3-Dihydroxy-3-methylbutanoate:NADP+ oxidoreductase (isomerizing) (EC 1.1.1.86), encoded by CDA77835.1.
- 2,3-Dihydroxy-isovalerate → 3-Methyl-2-oxobutanoate + H2O in the cytosol. 2,3-Dihydroxy-3-methylbutanoate hydro-lyase (EC 4.2.1.9), encoded by CDA77830.1.
- H2O + 3-Methyl-2-oxobutanoate + 5-10-Methylenetetrahydrofolate ⇌ 2-Dehydropantoate + Tetrahydrofolate in the cytosol. 5,10-Methylenetetrahydrofolate:3-methyl-2-oxobutanoate hydroxymethyltransferase (EC 2.1.2.11), encoded by CDA76394.1.
- CoA + apo-ACP → Adenosine 3-5-bisphosphate + ACP in the cytosol. CoA:apo-[acyl-carrier-protein] pantetheinephosphotransferase (EC 2.7.8.-, 2.7.8.7), no gene assigned.

Subsystem: Pantothenate and CoA biosynthesis